Pathway: Biosynthesis of secondary metabolites - Opisthocomus hoazin (hoatzin) (part 2 of 2)
KEGG pathway oha01110
Organism: Opisthocomus hoazin (hoatzin) (Eukaryotes > Animals > Birds > other Neoaves)
Genes are placed on KEGG's reference pathway by orthology. The organism may not use every step.

## Further reactions
- Phosphatidate <=> 1-Acyl-sn-glycerol 3-phosphate. Phosphatidate + CoA <=> 1-Acyl-sn-glycerol 3-phosphate + Acyl-CoA (R02241, EC 2.3.1.51). Catalysed by lysophosphatidate acyltransferase: 104334694, AGPAT2 (104336609), 104337679; lysocardiolipin and lysophospholipid acyltransferase: LCLAT1 (104331954); lysophospholipid acyltransferase 1/2: MBOAT1 (104335534), MBOAT2 (104336248); lysophosphatidic acid acyltransferase / lysophosphatidylinositol acyltransferase: AGPAT3 (104327692), AGPAT4 (104334697); lysophosphatidiate acyltransferase: AGPAT5 (104334136).
- 1,2-Diacyl-sn-glycerol <=> Phosphatidate. ATP + 1,2-Diacyl-sn-glycerol <=> ADP + Phosphatidate (R02240, EC 2.7.1.107). Catalysed by diacylglycerol kinase (ATP): DGKB (104326551), 104327368, DGKD (104327834), DGKI (104327995), DGKZ (104328150), DGKE (104332968), 104336887, DGKH (104336937), DGKQ (104338463).
- Links Triacylglycerol and 1,2-Diacyl-sn-glycerol. Triacylglycerol + CoA <=> 1,2-Diacyl-sn-glycerol + Acyl-CoA (R02251, EC 2.3.1.20). Catalysed by diacylglycerol O-acyltransferase 2: DGAT2 (104326275).
- Phosphatidylcholine <=> (9Z,12Z,15Z)-Octadecatrienoic acid. Phosphatidylcholine + H2O <=> 1-Acyl-sn-glycero-3-phosphocholine + (9Z,12Z,15Z)-Octadecatrienoic acid (R07859, EC 3.1.1.4). Catalysed by secretory phospholipase A2: PLA2G12A (104327257), PLA2G12B (104329777), PLA2G10 (104331048), PLA2G1B (104331449), 104333896, 104335954, 104335955, 104335968; cytosolic phospholipase A2: PLA2G4A (104326324), 104328115, 104328116, 104328117, PLA2G4F (104328118), PLA2G4B (104328175), 104328178, 104328179, 104328181; calcium-independent phospholipase A2: PLA2G6 (104332401).
- Phosphatidylethanolamine <=> 1,2-Diacyl-sn-glycerol. Phosphatidylethanolamine + H2O <=> 1,2-Diacyl-sn-glycerol + Ethanolamine phosphate (R02052, EC 3.1.4.62). Catalysed by sphingomyelin synthase / ceramide phosphoethanolamine synthase / phosphatidylethanolamine phospholipase C: SGMS2 (104327248), SGMS1 (104330378); ceramide phosphoethanolamine synthase / phosphatidylethanolamine phospholipase C: SAMD8 (104335770).
- Phosphatidylethanolamine <=> Phosphatidyl-N-methylethanolamine. S-Adenosyl-L-methionine + Phosphatidylethanolamine <=> S-Adenosyl-L-homocysteine + Phosphatidyl-N-methylethanolamine (R02056, EC 2.1.1.17). Catalysed by phosphatidylethanolamine/phosphatidyl-N-methylethanolamine N-methyltransferase: PEMT (104335661).
- Phosphatidyl-N-methylethanolamine <=> Phosphatidyl-N-dimethylethanolamine. S-Adenosyl-L-methionine + Phosphatidyl-N-methylethanolamine <=> S-Adenosyl-L-homocysteine + Phosphatidyl-N-dimethylethanolamine (R03424, EC 2.1.1.71). Catalysed by phosphatidylethanolamine/phosphatidyl-N-methylethanolamine N-methyltransferase: PEMT.
- Phosphatidyl-N-dimethylethanolamine <=> Phosphatidylcholine. S-Adenosyl-L-methionine + Phosphatidyl-N-dimethylethanolamine <=> S-Adenosyl-L-homocysteine + Phosphatidylcholine (R01320, EC 2.1.1.71). Catalysed by phosphatidylethanolamine/phosphatidyl-N-methylethanolamine N-methyltransferase: PEMT.
- Phosphatidylethanolamine <=> 1,2-Diacyl-sn-glycerol. CDP-ethanolamine + 1,2-Diacyl-sn-glycerol <=> CMP + Phosphatidylethanolamine (R02057, EC 2.7.8.1). Catalysed by ethanolaminephosphotransferase: 104329147, SELENOI (104337461); choline/ethanolamine phosphotransferase: CEPT1 (104337059).
- Phosphatidylserine <=> Phosphatidylethanolamine. Phosphatidylethanolamine + L-Serine <=> Phosphatidylserine + Ethanolamine (R07376, EC 2.7.8.29). Catalysed by phosphatidylserine synthase 2: PTDSS2 (104336355).
- ADP <=> ATP. ATP + NDP <=> ADP + Nucleoside triphosphate (R00331, EC 2.7.4.6). Catalysed by nucleoside-diphosphate kinase: NME7 (104333924), 104335175, NME3 (104336112); adenylate/nucleoside-diphosphate kinase: AK9 (104329182).
- L-Ornithine <=> L-Glutamate 5-semialdehyde. L-Ornithine + 2-Oxoglutarate <=> L-Glutamate 5-semialdehyde + L-Glutamate (R00667, EC 2.6.1.13). Catalysed by ornithine--oxo-acid transaminase: OAT (104329471).
- L-Glutamate 5-semialdehyde <=> L-Glutamyl 5-phosphate. L-Glutamate 5-semialdehyde + Orthophosphate + NADP+ <=> L-Glutamyl 5-phosphate + NADPH + H+ (R03313, EC 1.2.1.41). Catalysed by delta-1-pyrroline-5-carboxylate synthetase: ALDH18A1.
- L-Ornithine <=> Putrescine. L-Ornithine <=> Putrescine + CO2 (R00670, EC 4.1.1.17). Catalysed by ornithine decarboxylase: ODC1 (104336236).
- N-Methylputrescine <=> 1-Methylpyrrolinium. N-Methylputrescine + Oxygen + H+ <=> 1-Methylpyrrolinium + Hydrogen peroxide + Ammonia (R04027, EC 1.4.3.21). Catalysed by primary-amine oxidase: 104338694, 104338695, 104338696.
- S-Adenosylmethioninamine + Putrescine <=> Spermidine. S-Adenosylmethioninamine + Putrescine <=> 5'-Methylthioadenosine + Spermidine (R01920, EC 2.5.1.16). Catalysed by spermidine synthase: SRM (104333071).
- sn-Glycerol 3-phosphate <=> Glycerone phosphate. sn-Glycerol 3-phosphate + NAD+ <=> Glycerone phosphate + NADH + H+ (R00842, EC 1.1.1.8). Catalysed by glycerol-3-phosphate dehydrogenase (NAD+): GPD1 (104326607), GPD1L (104332636), 104338209.
- sn-Glycerol 3-phosphate <=> Glycerone phosphate. sn-Glycerol 3-phosphate + FAD <=> Glycerone phosphate + FADH2 (R00848, EC 1.1.5.3). Catalysed by glycerol-3-phosphate dehydrogenase: GPD2 (104338567).
- sn-Glycerol 3-phosphate <=> 1-Acyl-sn-glycerol 3-phosphate. sn-Glycerol 3-phosphate + Acyl-CoA <=> 1-Acyl-sn-glycerol 3-phosphate + CoA (R00851, EC 2.3.1.15). Catalysed by glycerol-3-phosphate O-acyltransferase 1/2: GPAM (104336352); glycerol-3-phosphate O-acyltransferase 3/4: GPAT3 (104330601), GPAT4 (104333223), 104333796.
- D-Ribulose 5-phosphate <=> D-Xylulose 5-phosphate (R01529, EC 5.1.3.1). Catalysed by ribulose-phosphate 3-epimerase: RPE (104338578).
- 4-Hydroxy-3-polyprenylbenzoate <=> 3,4-Dihydroxy-5-polyprenylbenzoate. 4-Hydroxy-3-polyprenylbenzoate + 2 Reduced [2Fe-2S] ferredoxin + Oxygen + 2 H+ <=> 3,4-Dihydroxy-5-polyprenylbenzoate + 2 Oxidized [2Fe-2S] ferredoxin + H2O (R08770, EC 1.14.15.45). Catalysed by 4-hydroxy-3-polyprenylbenzoate 5-hydroxylase / 2-methoxy-6-polyprenylphenol 4-hydroxylase: COQ6 (104333967).
- 3,4-Dihydroxy-5-polyprenylbenzoate <=> 3-Methoxy-4-hydroxy-5-polyprenylbenzoate. 3,4-Dihydroxy-5-polyprenylbenzoate + S-Adenosyl-L-methionine <=> 3-Methoxy-4-hydroxy-5-polyprenylbenzoate + S-Adenosyl-L-homocysteine (R08771, EC 2.1.1.114). Catalysed by polyprenyldihydroxybenzoate methyltransferase / 3-demethylubiquinol 3-O-methyltransferase: COQ3 (104337457).
- 3-Methoxy-4-hydroxy-5-polyprenylbenzoate <=> 2-Polyprenyl-6-methoxyphenol. 3-Methoxy-4-hydroxy-5-polyprenylbenzoate <=> 2-Polyprenyl-6-methoxyphenol + CO2 (R08772, EC 4.1.1.130). Catalysed by 4-hydroxy-3-methoxy-5-polyprenylbenzoate decarboxylase: COQ4 (104330026).
- 2-Polyprenyl-6-methoxyphenol <=> 2-Polyprenyl-6-methoxy-1,4-benzoquinone. 2-Polyprenyl-6-methoxyphenol + Oxygen <=> 2-Polyprenyl-6-methoxy-1,4-benzoquinone + H2O (R08773, EC 1.14.13.-). Catalysed by 4-hydroxy-3-polyprenylbenzoate 5-hydroxylase / 2-methoxy-6-polyprenylphenol 4-hydroxylase: COQ6.
- 2-Polyprenyl-6-methoxy-1,4-benzoquinone <=> 2-Polyprenyl-3-methyl-6-methoxy-1,4-benzoquinone. 2-Polyprenyl-6-methoxy-1,4-benzoquinone + S-Adenosyl-L-methionine <=> 2-Polyprenyl-3-methyl-6-methoxy-1,4-benzoquinone + S-Adenosyl-L-homocysteine (R08774). Catalysed by 2-methoxy-6-polyprenyl-1,4-benzoquinol methylase: COQ5.
- 2-Polyprenyl-3-methyl-6-methoxy-1,4-benzoquinone <=> 2-Polyprenyl-3-methyl-5-hydroxy-6-methoxy-1,4-benzoquinone. 2-Polyprenyl-3-methyl-6-methoxy-1,4-benzoquinone + Reduced acceptor + Oxygen <=> 2-Polyprenyl-3-methyl-5-hydroxy-6-methoxy-1,4-benzoquinone + Acceptor + H2O (R08775, EC 1.14.13.-). Catalysed by 3-demethoxyubiquinol 3-hydroxylase: COQ7.
- 2-Polyprenyl-3-methyl-5-hydroxy-6-methoxy-1,4-benzoquinone <=> Ubiquinone. 2-Polyprenyl-3-methyl-5-hydroxy-6-methoxy-1,4-benzoquinone + S-Adenosyl-L-methionine <=> Ubiquinone + S-Adenosyl-L-homocysteine (R08781, EC 2.1.1.64). Catalysed by polyprenyldihydroxybenzoate methyltransferase / 3-demethylubiquinol 3-O-methyltransferase: COQ3.
- 2-Polyprenyl-3-methyl-6-methoxy-1,4-benzoquinone <=> 2-Polyprenyl-3-methyl-5-hydroxy-6-methoxy-1,4-benzoquinone. 2-Polyprenyl-3-methyl-6-methoxy-1,4-benzoquinone + NADH + Oxygen <=> 2-Polyprenyl-3-methyl-5-hydroxy-6-methoxy-1,4-benzoquinone + NAD+ + H2O (R13408, EC 1.14.13.253). Catalysed by 3-demethoxyubiquinone 3-hydroxylase (NADH): COQ7.
- D-Fructose 6-phosphate <=> D-Fructose 1,6-bisphosphate. ATP + D-Fructose 6-phosphate <=> ADP + D-Fructose 1,6-bisphosphate (R00756, EC 2.7.1.11). Catalysed by 6-phosphofructokinase 1: PFKP (104339049).
- D-Fructose 1,6-bisphosphate <=> Glycerone phosphate + D-Glyceraldehyde 3-phosphate (R01068, EC 4.1.2.13). Catalysed by fructose-bisphosphate aldolase, class I: ALDOB (104326657).
- D-Glyceraldehyde 3-phosphate <=> Glycerone phosphate (R01015, EC 5.3.1.1). Catalysed by triosephosphate isomerase (TIM): TPI1 (104327135).
- D-Glyceraldehyde 3-phosphate <=> 3-Phospho-D-glyceroyl phosphate. D-Glyceraldehyde 3-phosphate + Orthophosphate + NAD+ <=> 3-Phospho-D-glyceroyl phosphate + NADH + H+ (R01061, EC 1.2.1.12). Catalysed by glyceraldehyde 3-phosphate dehydrogenase (phosphorylating): GAPDH (104327414).
- D-Glyceraldehyde 3-phosphate + D-Fructose 6-phosphate <=> D-Erythrose 4-phosphate + D-Xylulose 5-phosphate. D-Fructose 6-phosphate + D-Glyceraldehyde 3-phosphate <=> D-Erythrose 4-phosphate + D-Xylulose 5-phosphate (R01067, EC 2.2.1.1). Catalysed by transketolase: TKT (104338433).
- D-Glyceraldehyde 3-phosphate + Sedoheptulose 7-phosphate <=> D-Xylulose 5-phosphate + D-Ribose 5-phosphate. Sedoheptulose 7-phosphate + D-Glyceraldehyde 3-phosphate <=> D-Ribose 5-phosphate + D-Xylulose 5-phosphate (R01641, EC 2.2.1.1). Catalysed by transketolase: TKT.
- D-Ribose 5-phosphate <=> 5-Phospho-alpha-D-ribose 1-diphosphate. ATP + D-Ribose 5-phosphate <=> AMP + 5-Phospho-alpha-D-ribose 1-diphosphate (R01049, EC 2.7.6.1). Catalysed by ribose-phosphate pyrophosphokinase: PRPS1 (104329564), PRPS2 (104337540).
- D-Ribose 5-phosphate <=> D-Ribulose 5-phosphate (R01056, EC 5.3.1.6). Catalysed by ribose 5-phosphate isomerase A: RPIA (104329640).
- D-Glyceraldehyde 3-phosphate + Sedoheptulose 7-phosphate <=> D-Erythrose 4-phosphate + D-Fructose 6-phosphate. Sedoheptulose 7-phosphate + D-Glyceraldehyde 3-phosphate <=> D-Erythrose 4-phosphate + D-Fructose 6-phosphate (R08575, EC 2.2.1.2). Catalysed by transaldolase: TALDO1 (104333298).
- D-Fructose 6-phosphate <=> D-Fructose 1,6-bisphosphate. D-Fructose 1,6-bisphosphate + H2O <=> D-Fructose 6-phosphate + Orthophosphate (R00762, EC 3.1.3.11). Catalysed by fructose-1,6-bisphosphatase I: FBP1 (104331157), FBP2 (104331158).
- L-2-Aminoadipate <=> 2-Oxoadipate. L-2-Aminoadipate + 2-Oxoglutarate <=> 2-Oxoadipate + L-Glutamate (R01939, EC 2.6.1.39). Catalysed by kynurenine/2-aminoadipate aminotransferase: AADAT (104334796).
- 2-Oxoadipate <=> Glutaryl-CoA. 2-Oxoadipate + CoA + NAD+ <=> Glutaryl-CoA + CO2 + NADH + H+ (R01933, EC 1.2.1.-). Catalysed by dihydrolipoyl dehydrogenase: DLD; 2-oxoglutarate dehydrogenase E2 component (dihydrolipoamide succinyltransferase): DLST; 2-oxoadipate dehydrogenase E1 component: DHTKD1 (104337655).
- L-2-Aminoadipate 6-semialdehyde <=> N6-(L-1,3-Dicarboxypropyl)-L-lysine. N6-(L-1,3-Dicarboxypropyl)-L-lysine + NAD+ + H2O <=> L-Glutamate + L-2-Aminoadipate 6-semialdehyde + NADH + H+ (R02313, EC 1.5.1.9). Catalysed by alpha-aminoadipic semialdehyde synthase: AASS (104330036).
- N6-(L-1,3-Dicarboxypropyl)-L-lysine <=> L-Lysine. N6-(L-1,3-Dicarboxypropyl)-L-lysine + NADP+ + H2O <=> L-Lysine + 2-Oxoglutarate + NADPH + H+ (R00716, EC 1.5.1.8). Catalysed by alpha-aminoadipic semialdehyde synthase: AASS.
- L-2-Aminoadipate <=> L-2-Aminoadipate 6-semialdehyde. L-2-Aminoadipate 6-semialdehyde + NAD+ + H2O <=> L-2-Aminoadipate + NADH + H+ (R03102, EC 1.2.1.31). Catalysed by aldehyde dehydrogenase family 7 member A1: ALDH7A1.
- L-2-Aminoadipate <=> L-2-Aminoadipate 6-semialdehyde. L-2-Aminoadipate 6-semialdehyde + NADP+ + H2O <=> L-2-Aminoadipate + NADPH + H+ (R03103, EC 1.2.1.31). Catalysed by aldehyde dehydrogenase family 7 member A1: ALDH7A1.
- Cephalosporin C <=> (7R)-7-(5-Carboxy-5-oxopentanoyl)aminocephalosporinate. Cephalosporin C + H2O + Oxygen <=> (7R)-7-(5-Carboxy-5-oxopentanoyl)aminocephalosporinate + Ammonia + Hydrogen peroxide (R07400, EC 1.4.3.3). Catalysed by D-amino-acid oxidase: DAO (104331919).
- S-Adenosyl-L-methionine <=> S-Adenosylmethioninamine. S-Adenosyl-L-methionine + H+ <=> S-Adenosylmethioninamine + CO2 (R00178, EC 4.1.1.50). Catalysed by S-adenosylmethionine decarboxylase: AMD1 (104332679).
- L-Arginine <=> Urea + L-Ornithine. L-Arginine + H2O <=> L-Ornithine + Urea (R00551, EC 3.5.3.1). Catalysed by arginase: ARG2 (104326968).
- L-Arginine <=> L-Citrulline. 2 L-Arginine + 4 Oxygen + 3 NADPH + 3 H+ <=> 2 Nitric oxide + 2 L-Citrulline + 3 NADP+ + 4 H2O (R00557, EC 1.14.13.39). Catalysed by nitric-oxide synthase, brain: NOS1 (104334673); nitric-oxide synthase, inducible: NOS2 (104328059).
- L-Arginine <=> Agmatine. L-Arginine <=> Agmatine + CO2 (R00566, EC 4.1.1.19). Catalysed by arginine decarboxylase: AZIN2 (104338424).
- Propanoyl-CoA <=> (S)-Methylmalonyl-CoA. ATP + Propanoyl-CoA + HCO3- <=> ADP + Orthophosphate + (S)-Methylmalonyl-CoA (R01859, EC 6.4.1.3). Catalysed by propionyl-CoA carboxylase alpha subunit: PCCA (104328460); propionyl-CoA carboxylase beta subunit: PCCB (104335084).
- Isocitrate <=> 2-Oxoglutarate. Isocitrate + NAD+ <=> 2-Oxoglutarate + CO2 + NADH + H+ (R00709, EC 1.1.1.41). Catalysed by isocitrate dehydrogenase (NAD+): IDH3A (104337419).
- Isocitrate <=> Oxalosuccinate. Isocitrate + NADP+ <=> Oxalosuccinate + NADPH + H+ (R01899, EC 1.1.1.42). Catalysed by isocitrate dehydrogenase: IDH1 (104339671).
- Oxalosuccinate <=> 2-Oxoglutarate. Oxalosuccinate <=> 2-Oxoglutarate + CO2 (R00268, EC 1.1.1.42). Catalysed by isocitrate dehydrogenase: IDH1.
- (S)-Malate <=> Fumarate. (S)-Malate <=> Fumarate + H2O (R01082, EC 4.2.1.2). Catalysed by fumarate hydratase, class II: FH (104338174).
- D-Glucose 1-phosphate <=> alpha-D-Glucose 6-phosphate (R00959, EC 5.4.2.2). Catalysed by phosphoglucomutase: PGM1 (104326398); phosphoglucomutase / phosphopentomutase: PGM2 (104330320).
- alpha-D-Glucose 6-phosphate <=> beta-D-Glucose 6-phosphate (R02739, EC 5.3.1.9). Catalysed by glucose-6-phosphate isomerase: GPI (104339255).
- beta-D-Glucose 6-phosphate <=> D-Glucono-1,5-lactone 6-phosphate. beta-D-Glucose 6-phosphate + NADP+ <=> D-Glucono-1,5-lactone 6-phosphate + NADPH + H+ (R02736, EC 1.1.1.363, 1.1.1.49). Catalysed by hexose-6-phosphate dehydrogenase: H6PD (104329319).
- D-Glucono-1,5-lactone 6-phosphate <=> 6-Phospho-D-gluconate. D-Glucono-1,5-lactone 6-phosphate + H2O <=> 6-Phospho-D-gluconate (R02035, EC 3.1.1.31). Catalysed by hexose-6-phosphate dehydrogenase: H6PD.
- 6-Phospho-D-gluconate <=> D-Ribulose 5-phosphate. 6-Phospho-D-gluconate + NADP+ <=> D-Ribulose 5-phosphate + CO2 + NADPH + H+ (R01528, EC 1.1.1.44). Catalysed by 6-phosphogluconate dehydrogenase: PGD (104332792).
- 6-Phospho-D-gluconate <=> D-Ribulose 5-phosphate. 6-Phospho-D-gluconate + NAD+ <=> D-Ribulose 5-phosphate + CO2 + NADH + H+ (R10221, EC 1.1.1.343). Catalysed by 6-phosphogluconate dehydrogenase: PGD.
- alpha-D-Glucose 6-phosphate <=> beta-D-Fructose 6-phosphate (R02740, EC 5.3.1.9). Catalysed by glucose-6-phosphate isomerase: GPI.
- alpha-D-Glucose 6-phosphate <=> D-Fructose 6-phosphate (R13199, EC 5.3.1.9). Catalysed by glucose-6-phosphate isomerase: GPI.
- D-Glucose 1-phosphate <=> D-Glucose 6-phosphate (R08639, EC 5.4.2.2). Catalysed by phosphoglucomutase: PGM1.
- D-Glucose 6-phosphate <=> D-Glucose. ATP + D-Glucose <=> ADP + D-Glucose 6-phosphate (R00299, EC 2.7.1.1). Catalysed by hexokinase: 104331282, HKDC1 (104338396), HK1 (104338397).
- D-Glucono-1,5-lactone <=> D-Gluconic acid. D-Glucono-1,5-lactone + H2O <=> D-Gluconic acid (R01519, EC 3.1.1.17). Catalysed by gluconolactonase: 104326373, 104326375.
- D-Gluconic acid <=> 6-Phospho-D-gluconate. ATP + D-Gluconic acid <=> ADP + 6-Phospho-D-gluconate (R01737, EC 2.7.1.12). Catalysed by gluconokinase: IDNK (104331169).
- D-Glucose 6-phosphate <=> D-Glucose. D-Glucose 6-phosphate + H2O <=> D-Glucose + Orthophosphate (R00303, EC 3.1.3.9). Catalysed by glucose-6-phosphatase: G6PC2 (104328990), G6PC1 (104338698).
- D-Glucose 6-phosphate <=> D-Fructose 6-phosphate (R00771, EC 5.3.1.9). Catalysed by glucose-6-phosphate isomerase: GPI.
- 1D-myo-Inositol 3-phosphate <=> myo-Inositol. 1D-myo-Inositol 3-phosphate + H2O <=> myo-Inositol + Orthophosphate (R01187, EC 3.1.3.25). Catalysed by myo-inositol-1(or 4)-monophosphatase: IMPA2 (104333441), IMPA1 (104336263).
- Starch <=> D-Glucose 1-phosphate. Starch + Orthophosphate <=> Amylose + D-Glucose 1-phosphate (R02111, EC 2.4.1.1). Catalysed by glycogen phosphorylase: PYGL (104327395), PYGB (104334337); glycogen debranching enzyme: AGL (104332575).
- Starch <=> Maltose + Dextrin. Starch <=> Dextrin + Maltose (R02112, EC 3.2.1.1). Catalysed by alpha-amylase: 104329692, 104329693.
- Maltodextrin <=> Maltose. Maltodextrin + H2O <=> Maltose (R11262, EC 3.2.1.1). Catalysed by alpha-amylase: 104329692, 104329693.
- Succinate <=> Succinyl-CoA. GTP + Succinate + CoA <=> GDP + Orthophosphate + Succinyl-CoA (R00432, EC 6.2.1.4). Catalysed by succinyl-CoA synthetase alpha subunit: SUCLG1 (104329639); succinyl-CoA synthetase beta subunit: SUCLG2 (104331376), SUCLA2 (104336923).
- Succinate <=> Succinyl-CoA. ITP + Succinate + CoA <=> IDP + Orthophosphate + Succinyl-CoA (R00727, EC 6.2.1.4). Catalysed by succinyl-CoA synthetase alpha subunit: SUCLG1; succinyl-CoA synthetase beta subunit: SUCLG2, SUCLA2.
- Succinate <=> Fumarate. Quinone + Succinate <=> Hydroquinone + Fumarate (R02164, EC 1.3.5.1). Catalysed by succinate dehydrogenase (ubiquinone) flavoprotein subunit: SDHA (104338157); succinate dehydrogenase (ubiquinone) iron-sulfur subunit: SDHB (104335964); succinate dehydrogenase (ubiquinone) cytochrome b560 subunit: SDHC (104336213); succinate dehydrogenase (ubiquinone) membrane anchor subunit: SDHD (104338597).
- L-Threonine <=> 2-Oxobutanoate. L-Threonine <=> 2-Oxobutanoate + Ammonia (R00996, EC 4.3.1.19). Catalysed by threonine dehydratase: 104333638.
- Fe-coproporphyrin III <=> Coproporphyrin III. Fe-coproporphyrin III + 2 H+ <=> Coproporphyrin III + Fe2+ (R11329, EC 4.99.1.9). Catalysed by protoporphyrin/coproporphyrin ferrochelatase: FECH.
- Aminofructose 6-phosphate <=> Iminoerythrose 4-phosphate. Aminofructose 6-phosphate + D-Ribose 5-phosphate <=> Iminoerythrose 4-phosphate + Sedoheptulose 7-phosphate (R06590, EC 2.2.1.1). Catalysed by transketolase: TKT.
- Cadaverine <=> 5-Aminopentanal. Cadaverine + H2O + Oxygen <=> 5-Aminopentanal + Ammonia + Hydrogen peroxide (R06740, EC 1.4.3.21). Catalysed by primary-amine oxidase: 104338694, 104338695, 104338696.
- AMP <=> ADP. ADP + H2O <=> AMP + Orthophosphate (R00122, EC 3.6.1.5). Catalysed by apyrase: ENTPD3, ENTPD1, ENTPD8, 104338629, 104338630.
- AMP <=> ADP. ATP + AMP <=> 2 ADP (R00127, EC 2.7.4.3). Catalysed by adenylate kinase: AK4 (104327216), AK8 (104329635), AK1 (104330542), AK7 (104331560), AK2 (104338430), AK5 (104338818); adenylate kinase: AK6 (104329748); adenylate/nucleoside-diphosphate kinase: AK9.
- AMP <=> IMP. AMP + H2O <=> IMP + Ammonia (R00181, EC 3.5.4.6). Catalysed by AMP deaminase: AMPD3 (104326497), AMPD1 (104333532), AMPD2 (104336379).
- IMP <=> 1-(5'-Phosphoribosyl)-5-formamido-4-imidazolecarboxamide. IMP + H2O <=> 1-(5'-Phosphoribosyl)-5-formamido-4-imidazolecarboxamide (R01127, EC 3.5.4.10). Catalysed by phosphoribosylaminoimidazolecarboxamide formyltransferase / IMP cyclohydrolase: ATIC (104327806).
- IMP <=> Xanthosine 5'-phosphate. IMP + NAD+ + H2O <=> Xanthosine 5'-phosphate + NADH + H+ (R01130, EC 1.1.1.205). Catalysed by IMP dehydrogenase: IMPDH2 (104331355).
- Xanthosine 5'-phosphate <=> Xanthine. Xanthosine 5'-phosphate + Diphosphate <=> Xanthine + 5-Phospho-alpha-D-ribose 1-diphosphate (R02142, EC 2.4.2.8). Catalysed by hypoxanthine phosphoribosyltransferase: HPRT1 (104335731), 104339190.
- Xanthosine 5'-phosphate <=> Xanthosine. Xanthosine 5'-phosphate + H2O <=> Xanthosine + Orthophosphate (R02719, EC 3.1.3.5). Catalysed by 5'-nucleotidase: 104330164, NT5C1B (104332042), NT5C (104332859), NT5C1A (104335323), NT5M (104335676), NT5C2 (104336199); 5'-nucleotidase: NT5E (104330420).
- Xanthosine <=> Xanthine. Xanthosine + Orthophosphate <=> Xanthine + alpha-D-Ribose 1-phosphate (R02297, EC 2.4.2.1). Catalysed by purine-nucleoside phosphorylase: PNP (104328625).
- AMP <=> ADP. Nucleoside triphosphate + AMP <=> NDP + ADP (R00333, EC 2.7.4.10). Catalysed by nucleoside-triphosphate--adenylate kinase: AK3 (104330778).
- L-Asparagine <=> L-Aspartate. L-Asparagine + H2O <=> L-Aspartate + Ammonia (R00485, EC 3.5.1.1). Catalysed by L-asparaginase / beta-aspartyl-peptidase: ASRGL1 (104334787).
- Sulfate <=> Adenylyl sulfate. ATP + Sulfate <=> Diphosphate + Adenylyl sulfate (R00529, EC 2.7.7.4). Catalysed by 3'-phosphoadenosine 5'-phosphosulfate synthase: PAPSS1 (104327263), PAPSS2 (104330394).
- L-Asparagine <=> L-Aspartate. ATP + L-Aspartate + L-Glutamine + H2O <=> AMP + Diphosphate + L-Asparagine + L-Glutamate (R00578, EC 6.3.5.4). Catalysed by asparagine synthase (glutamine-hydrolysing): ASNS (104330876).
- N-Acetylornithine <=> L-Ornithine. N-Acetylornithine + H2O <=> Acetate + L-Ornithine (R00669, EC 3.5.1.14). Catalysed by aminoacylase: ACY1 (104336647).
- (S)-Lactate <=> Pyruvate. (S)-Lactate + NAD+ <=> Pyruvate + NADH + H+ (R00703, EC 1.1.1.27). Catalysed by L-lactate dehydrogenase: 104330107, LDHB (104335269).
- Ethanol <=> Acetaldehyde. Ethanol + NADP+ <=> Acetaldehyde + NADPH + H+ (R00746, EC 1.1.1.2). Catalysed by alcohol dehydrogenase (NADP+): AKR1A1 (104339500).
- Ethanol <=> Acetaldehyde. Ethanol + NAD+ <=> Acetaldehyde + NADH + H+ (R00754, EC 1.1.1.1). Catalysed by S-(hydroxymethyl)glutathione dehydrogenase / alcohol dehydrogenase: ADH5 (104331704); alcohol dehydrogenase 1/7: 104331643, 104331644.
- 5-Phosphoribosylamine <=> 5-Phospho-alpha-D-ribose 1-diphosphate. 5-Phosphoribosylamine + Diphosphate + L-Glutamate <=> L-Glutamine + 5-Phospho-alpha-D-ribose 1-diphosphate + H2O (R01072, EC 2.4.2.14). Catalysed by amidophosphoribosyltransferase: PPAT (104334929).
- L-Leucine <=> 4-Methyl-2-oxopentanoate. L-Leucine + 2-Oxoglutarate <=> 4-Methyl-2-oxopentanoate + L-Glutamate (R01090, EC 2.6.1.42). Catalysed by branched-chain amino acid aminotransferase: BCAT1.
- Butanoyl-CoA <=> Crotonoyl-CoA. Butanoyl-CoA + FAD <=> FADH2 + Crotonoyl-CoA (R01175, EC 1.3.3.6, 1.3.8.1, 1.3.8.7). Catalysed by acyl-CoA oxidase: ACOX3, ACOX1; butyryl-CoA dehydrogenase: ACADS (104331440); acyl-CoA dehydrogenase: ACADM (104336850); short-chain 2-methylacyl-CoA dehydrogenase: ACADSB (104339600).
- alpha-D-Glucose <=> beta-D-Glucose (R01602, EC 5.1.3.3). Catalysed by aldose 1-epimerase: GALM (104326282).
- beta-D-Glucose <=> beta-D-Glucose 6-phosphate. ATP + beta-D-Glucose <=> ADP + beta-D-Glucose 6-phosphate (R01600, EC 2.7.1.1). Catalysed by hexokinase: 104331282, HKDC1, HK1.
- beta-D-Glucose <=> beta-D-Glucose 6-phosphate. beta-D-Glucose + ADP <=> beta-D-Glucose 6-phosphate + AMP (R09086, EC 2.7.1.147). Catalysed by ADP-dependent glucokinase: ADPGK (104330656).
- alpha-D-Glucose <=> alpha-D-Glucose 6-phosphate. ATP + alpha-D-Glucose <=> ADP + alpha-D-Glucose 6-phosphate (R01786, EC 2.7.1.1). Catalysed by hexokinase: 104331282, HKDC1, HK1.
- (S)-3-Hydroxybutanoyl-CoA <=> Acetoacetyl-CoA. (S)-3-Hydroxybutanoyl-CoA + NAD+ <=> Acetoacetyl-CoA + NADH + H+ (R01975, EC 1.1.1.35). Catalysed by 3-hydroxyacyl-CoA dehydrogenase: HADH (104327261); enoyl-CoA hydratase / 3-hydroxyacyl-CoA dehydrogenase / 3,2-trans-enoyl-CoA isomerase: EHHADH (104335115).
- 2-Hexaprenyl-3-methyl-5-hydroxy-6-methoxy-1,4-benzoquinone <=> Ubiquinone-6. 2-Hexaprenyl-3-methyl-5-hydroxy-6-methoxy-1,4-benzoquinone + S-Adenosyl-L-methionine <=> Ubiquinone-6 + S-Adenosyl-L-homocysteine (R02175, EC 2.1.1.64). Catalysed by polyprenyldihydroxybenzoate methyltransferase / 3-demethylubiquinol 3-O-methyltransferase: COQ3.
- Bilirubin <=> Bilirubin beta-diglucuronide. 2 UDP-glucuronate + Bilirubin <=> 2 UDP + Bilirubin beta-diglucuronide (R02389, EC 2.4.1.17). Catalysed by glucuronosyltransferase: UGT1A1 (104327544), UGT2B17 (104329201), 104337119, 104337128, 104337139, 104337149, 104337167, 104338716.
- Bilirubin beta-diglucuronide <=> D-Urobilinogen. Bilirubin beta-diglucuronide + 2 H2O + 3 Reduced acceptor <=> D-Urobilinogen + 2 D-Glucuronate + 3 Acceptor (R04979, EC 3.2.1.31). Catalysed by beta-glucuronidase: GUSB (104332796).
- Bilirubin <=> Biliverdin. Bilirubin + NAD+ <=> Biliverdin + NADH + H+ (R02391, EC 1.3.1.24). Catalysed by biliverdin reductase: BLVRA (104337145).
- Bilirubin <=> Biliverdin. Bilirubin + NADP+ <=> Biliverdin + NADPH + H+ (R02393, EC 1.3.1.24). Catalysed by biliverdin reductase: BLVRA.
- Long-chain acyl-CoA <=> Long-chain fatty acid. Long-chain acyl-CoA + H2O <=> Long-chain fatty acid + CoA (R09450, EC 3.1.2.2). Catalysed by acyl-coenzyme A thioesterase 7: ACOT7 (104333814).
- Long-chain acyl-CoA <=> Long-chain alcohol. Long-chain acyl-CoA + 2 NADPH + 2 H+ <=> Long-chain alcohol + 2 NADP+ + CoA (R10104, EC 1.2.1.84). Catalysed by alcohol-forming fatty acyl-CoA reductase: FAR1 (104331811), FAR2 (104335003).
- (S)-3-Hydroxybutanoyl-CoA <=> Crotonoyl-CoA. (S)-3-Hydroxybutanoyl-CoA <=> Crotonoyl-CoA + H2O (R03026, EC 4.2.1.17). Catalysed by enoyl-CoA hydratase / 3-hydroxyacyl-CoA dehydrogenase / 3,2-trans-enoyl-CoA isomerase: EHHADH; enoyl-CoA hydratase / long-chain 3-hydroxyacyl-CoA dehydrogenase: HADHA (104337467).
- (S)-2-Methylbutanoyl-CoA <=> 2-Methylbut-2-enoyl-CoA. (S)-2-Methylbutanoyl-CoA + Acceptor <=> 2-Methylbut-2-enoyl-CoA + Reduced acceptor (R03172, EC 1.3.8.1, 1.3.8.5, 1.3.8.7). Catalysed by butyryl-CoA dehydrogenase: ACADS; acyl-CoA dehydrogenase: ACADM; short-chain 2-methylacyl-CoA dehydrogenase: ACADSB.
- Links (S)-2-Methylbutanoyl-CoA and CoA. (S)-2-Methylbutanoyl-CoA + Enzyme N6-(dihydrolipoyl)lysine <=> CoA + [Dihydrolipoyllysine-residue (2-methylpropanoyl)transferase] S-(2-methylbutanoyl)dihydrolipoyllysine (R03174, EC 2.3.1.168). Catalysed by 2-oxoisovalerate dehydrogenase E2 component (dihydrolipoyl transacylase): DBT (104332588).
- Calcidiol <=> Vitamin D3. Calcidiol + [Oxidized NADPH---hemoprotein reductase] + H2O <=> Vitamin D3 + [Reduced NADPH---hemoprotein reductase] + Oxygen (R03611, EC 1.14.14.24). Catalysed by vitamin D 25-hydroxylase: CYP2R1 (104330140).
- 5-Phosphoribosylamine <=> 5'-Phosphoribosylglycinamide. ATP + 5-Phosphoribosylamine + Glycine <=> ADP + Orthophosphate + 5'-Phosphoribosylglycinamide (R04144, EC 6.3.4.13). Catalysed by phosphoribosylamine--glycine ligase / phosphoribosylglycinamide formyltransferase / phosphoribosylformylglycinamidine cyclo-ligase: GART (104328348), 104328369.
- 5'-Phosphoribosylglycinamide <=> 5'-Phosphoribosyl-N-formylglycinamide. 10-Formyltetrahydrofolate + 5'-Phosphoribosylglycinamide <=> Tetrahydrofolate + 5'-Phosphoribosyl-N-formylglycinamide (R04325, EC 2.1.2.2). Catalysed by phosphoribosylamine--glycine ligase / phosphoribosylglycinamide formyltransferase / phosphoribosylformylglycinamidine cyclo-ligase: GART, 104328369.
- 2-(Formamido)-N1-(5'-phosphoribosyl)acetamidine <=> Aminoimidazole ribotide. ATP + 2-(Formamido)-N1-(5'-phosphoribosyl)acetamidine <=> ADP + Orthophosphate + Aminoimidazole ribotide (R04208, EC 6.3.3.1). Catalysed by phosphoribosylamine--glycine ligase / phosphoribosylglycinamide formyltransferase / phosphoribosylformylglycinamidine cyclo-ligase: GART, 104328369.
- 1-(5-Phospho-D-ribosyl)-5-amino-4-imidazolecarboxylate <=> Aminoimidazole ribotide. 1-(5-Phospho-D-ribosyl)-5-amino-4-imidazolecarboxylate <=> Aminoimidazole ribotide + CO2 (R04209, EC 4.1.1.21). Catalysed by phosphoribosylaminoimidazole carboxylase / phosphoribosylaminoimidazole-succinocarboxamide synthase: 104334899.
- 1-(5-Phospho-D-ribosyl)-5-amino-4-imidazolecarboxylate <=> 1-(5'-Phosphoribosyl)-5-amino-4-(N-succinocarboxamide)-imidazole. ATP + 1-(5-Phospho-D-ribosyl)-5-amino-4-imidazolecarboxylate + L-Aspartate <=> ADP + Orthophosphate + 1-(5'-Phosphoribosyl)-5-amino-4-(N-succinocarboxamide)-imidazole (R04591, EC 6.3.2.6). Catalysed by phosphoribosylaminoimidazole carboxylase / phosphoribosylaminoimidazole-succinocarboxamide synthase: 104334899.
- 1-(5'-Phosphoribosyl)-5-amino-4-(N-succinocarboxamide)-imidazole <=> 1-(5'-Phosphoribosyl)-5-amino-4-imidazolecarboxamide. 1-(5'-Phosphoribosyl)-5-amino-4-(N-succinocarboxamide)-imidazole <=> Fumarate + 1-(5'-Phosphoribosyl)-5-amino-4-imidazolecarboxamide (R04559, EC 4.3.2.2). Catalysed by adenylosuccinate lyase: ADSL (104329869).
- 1-(5'-Phosphoribosyl)-5-amino-4-imidazolecarboxamide <=> 1-(5'-Phosphoribosyl)-5-formamido-4-imidazolecarboxamide. 10-Formyltetrahydrofolate + 1-(5'-Phosphoribosyl)-5-amino-4-imidazolecarboxamide <=> Tetrahydrofolate + 1-(5'-Phosphoribosyl)-5-formamido-4-imidazolecarboxamide (R04560, EC 2.1.2.3). Catalysed by phosphoribosylaminoimidazolecarboxamide formyltransferase / IMP cyclohydrolase: ATIC.
- (2S,3S)-3-Hydroxy-2-methylbutanoyl-CoA <=> 2-Methylacetoacetyl-CoA. (2S,3S)-3-Hydroxy-2-methylbutanoyl-CoA + NAD+ <=> 2-Methylacetoacetyl-CoA + NADH + H+ (R04203, EC 1.1.1.35). Catalysed by 3-hydroxyacyl-CoA dehydrogenase: HADH; enoyl-CoA hydratase / 3-hydroxyacyl-CoA dehydrogenase / 3,2-trans-enoyl-CoA isomerase: EHHADH.
- (2S,3S)-3-Hydroxy-2-methylbutanoyl-CoA <=> 2-Methylbut-2-enoyl-CoA. (2S,3S)-3-Hydroxy-2-methylbutanoyl-CoA <=> 2-Methylbut-2-enoyl-CoA + H2O (R04204, EC 4.2.1.17). Catalysed by enoyl-CoA hydratase / 3-hydroxyacyl-CoA dehydrogenase / 3,2-trans-enoyl-CoA isomerase: EHHADH; enoyl-CoA hydratase / long-chain 3-hydroxyacyl-CoA dehydrogenase: HADHA.
- 1,7-Dimethylxanthine <=> 5-Acetylamino-6-formylamino-3-methyluracil (R07940, EC 2.3.1.5). Catalysed by arylamine N-acetyltransferase: 104339200, 104339201, 104339202.
- 1,7-Dimethylxanthine <=> 1,7-Dimethyluric acid. 1,7-Dimethylxanthine + Oxygen + H2O <=> 1,7-Dimethyluric acid + Hydrogen peroxide (R07977, EC 1.17.3.2). Catalysed by xanthine dehydrogenase/oxidase: XDH (104331955).
- alpha-D-Glucose <=> alpha-D-Glucose 6-phosphate. alpha-D-Glucose + ADP <=> alpha-D-Glucose 6-phosphate + AMP (R09085, EC 2.7.1.147). Catalysed by ADP-dependent glucokinase: ADPGK.
- Very-long-chain (3R)-3-hydroxyacyl-CoA <=> Very-long-chain 3-oxoacyl-CoA. Very-long-chain (3R)-3-hydroxyacyl-CoA + NADP+ <=> Very-long-chain 3-oxoacyl-CoA + NADPH + H+ (R10826, EC 1.1.1.330). Catalysed by 17beta-estradiol 17-dehydrogenase / very-long-chain 3-oxoacyl-CoA reductase: HSD17B12 (104330177).
- Very-long-chain (3R)-3-hydroxyacyl-CoA <=> Very-long-chain trans-2,3-dehydroacyl-CoA. Very-long-chain (3R)-3-hydroxyacyl-CoA <=> Very-long-chain trans-2,3-dehydroacyl-CoA + H2O (R10827, EC 4.2.1.134). Catalysed by very-long-chain (3R)-3-hydroxyacyl-CoA dehydratase: HACD1 (104332525), HACD4 (104336586), HACD2 (104337355), HACD3 (104339298).
- Very-long-chain trans-2,3-dehydroacyl-CoA <=> Very-long-chain acyl-CoA. Very-long-chain acyl-CoA + NADP+ <=> Very-long-chain trans-2,3-dehydroacyl-CoA + NADPH + H+ (R10828, EC 1.3.1.93). Catalysed by very-long-chain enoyl-CoA reductase: TECR (104335443).
- UDP-glucose <=> D-Glucose 1-phosphate. UDP-glucose + H2O <=> UMP + D-Glucose 1-phosphate (R00287, EC 3.6.1.9). Catalysed by ectonucleotide pyrophosphatase/phosphodiesterase family member 1/3: ENPP3 (104327096), ENPP1 (104327097).
- UDP-glucose <=> D-Glucose 1-phosphate. UTP + D-Glucose 1-phosphate <=> Diphosphate + UDP-glucose (R00289, EC 2.7.7.9). Catalysed by UTP--glucose-1-phosphate uridylyltransferase: UGP2 (104333345).
- UDP-glucose <=> Amylose. UDP-glucose + Amylose <=> UDP + Amylose (R00292, EC 2.4.1.11). Catalysed by glycogen synthase: GYS2 (104335268); glycogenin: GYG2 (104326382), GYG1 (104336554).
- D-Fructose <=> D-Fructose 6-phosphate. ATP + D-Fructose <=> ADP + D-Fructose 6-phosphate (R00760, EC 2.7.1.1). Catalysed by hexokinase: 104331282, HKDC1, HK1.
- Sucrose <=> D-Fructose. Sucrose + H2O <=> D-Fructose + D-Glucose (R00801, EC 3.2.1.20). Catalysed by alpha-glucosidase: GAA (104328731); maltase-glucoamylase: SI (104334444), 104338083; neutral alpha-glucosidase C: GANC (104328184).
- (S)-3-Methyl-2-oxopentanoic acid + Enzyme N6-(lipoyl)lysine <=> [Dihydrolipoyllysine-residue (2-methylpropanoyl)transferase] S-(2-methylbutanoyl)dihydrolipoyllysine + CO2 (R04225, EC 1.2.4.4). Catalysed by 2-oxoisovalerate dehydrogenase E1 component subunit beta: BCKDHB (104330407).
- Enzyme N6-(dihydrolipoyl)lysine + NAD+ <=> Enzyme N6-(lipoyl)lysine + NADH + H+ (R07618, EC 1.8.1.4). Catalysed by dihydrolipoyl dehydrogenase: DLD.

## Other genes on the map
- PDHX (104330083): pyruvate dehydrogenase protein X component, mitochondrial [K13997]
- BPNT2 (104332328): inositol monophosphatase 3 [K15759; EC 3.1.3.7]
